BOFsensitivity_Yl (jdtibochab/sensitivityAnalysis), a genome-scale metabolic model of Yarrowia lipolytica CLIB122: subsystems with one or two reactions

1. ATPase, cytosolic
   H2O [cytosol] + ATP [cytosol] => Phosphate [cytosol] + ADP [cytosol] + H+ [extracellular space]
   Genes: YALI0B22066g
Subsystem: Maintenance

1. diphthine synthase
   S-Adenosyl-L-methionine + 2 3 Carboxy 3 aminopropyl L histidine => H+ + S-Adenosyl-L-homocysteine + 2 3 Carboxy 3 methylammonio propyl L histidine  (cytosol)
   Genes: YALI0F17138g
Subsystem: Diphtamide biosynthesis

1. itaconate-CoA ligase (ADP-forming)
   ATP + Coenzyme A + Itaconate <=> Phosphate + ADP + Itaconyl CoA  (mitochondrion)
   Genes: YALI0D04741g and YALI0E24013g
Subsystem: C5-branched dibasic acid metabolism

1. methionine synthase
   5-Methyltetrahydrofolate + L-Homocysteine => H+ + L-Methionine + 5,6,7,8-Tetrahydrofolate  (cytosol)
   Genes: YALI0E12683g
Subsystem: Cysteine and methionine metabolism, one carbon pool by folate

1. phenylpyruvate decarboxylase
   H+ + Phenylpyruvate => CO2 + Phenylacetaldehyde  (cytosol)
   Genes: YALI0D10131g or YALI0C00253g or YALI0D06930g
Subsystem: Phenylalanine metabolism

1. sedoheptulose 1,7-bisphosphate D-glyceraldehyde-3-phosphate-lyase
   Sedoheptulose 1,7-bisphosphate <=> D-Erythrose 4-phosphate + Dihydroxyacetone phosphate  (cytosol)
   Genes: YALI0E26004g
Subsystem: Carbon metabolism

1. taurine dioxygenase
   2-Oxoglutarate + O2 + Taurine => H+ + CO2 + Succinate + Sulfite + Aminoacetaldehyde  (cytosol)
   Genes: YALI0F22825g
Subsystem: Taurine and hypotaurine metabolism

1. trans-pentaprenyltranstransferase
   Isopentenyl diphosphate + All trans Pentaprenyl diphosphate => Diphosphate + All trans Hexaprenyl diphosphate  (mitochondrion)
   Genes: YALI0C18755g
Subsystem: Polyprenyl biosynthesis

1. V-ATPase, Golgi
   H+ [cytosol] + H2O [cytosol] + ATP [cytosol] => Phosphate [cytosol] + ADP [cytosol] + 2 H+ [Golgi apparatus]
   Genes: (YALI0A11143g and YALI0E11355g and YALI0D00583g and YALI0E08617g and YALI0A09900g and YALI0F15631g and YALI0E16192g and YALI0F24475g and YALI0F16181g and YALI0E31471g and YALI0E27346g and YALI0E09933g) or (YALI0F31119g and YALI0F09405g)
2. V-ATPase, vacuole
   H+ [cytosol] + H2O [cytosol] + ATP [cytosol] => Phosphate [cytosol] + ADP [cytosol] + 2 H+ [vacuole]
   Genes: (YALI0A11143g and YALI0E11355g and YALI0D00583g and YALI0E08617g and YALI0A09900g and YALI0F15631g and YALI0E16192g and YALI0F24475g and YALI0F16181g and YALI0E31471g and YALI0E27346g and YALI0E09933g) or (YALI0F31119g and YALI0F09405g) Closed in the default model.
Subsystem: ATPase

1. GDP-mannose antiport
   GDP-D-mannose [cytosol] + GMP [Golgi apparatus] => GMP [cytosol] + GDP-D-mannose [Golgi apparatus]
   Genes: YALI0F21791g
Subsystem: Transport, golgi

1. palmitoyl-CoA desaturase (n-C16:0CoA - n-C16:1CoA), ER membrane
   H+ + Palmitoyl-CoA (n-C16:0CoA) + O2 + Nicotinamide adenine dinucleotide - reduced => palmitoleoyl-CoA + 2 H2O + Nicotinamide adenine dinucleotide  (compartment s)
   Genes: YALI0C05951g
2. stearoyl-CoA desaturase (n-C18:0CoA - n-C18:1CoA), ER membrane
   H+ + Stearoyl-CoA (n-C18:0CoA) + O2 + Nicotinamide adenine dinucleotide - reduced => (9Z)-octadecenoyl-coa + 2 H2O + Nicotinamide adenine dinucleotide  (compartment s)
   Genes: YALI0C05951g
Subsystem: Fatty acid desaturation

1. 1-phosphatidyl-1D-myo-inositol transport, ER membrane-nucleus
   1-phosphatidyl-1D-myo-inositol_ActiveX VT [compartment s] <=> 1-phosphatidyl-1D-myo-inositol_ActiveX VT [nucleus]
Subsystem: Transport, ER membrane to nucleus